One subsystem of Pseudomonas_putida_OUS82_RAST_fbamodel_SEED_model (opencobra/COBRA.papers), a genome-scale metabolic model of Pseudomonas putida OUS82: 3 reactions and 6 genes.
The model file names no subsystems; reactions are grouped by the subsystem or pathway that their identifiers have in BiGG, VMH, KEGG or MetaCyc, so a group may be only a fragment of its pathway.

- UTP + Glucose-1-phosphate => PPi + UDP-glucose in the cytosol_0. UTP:alpha-D-glucose-1-phosphate uridylyltransferase (EC 2.7.7.9), encoded by Pseudomonas_putida_OUS82.RAST.CDS.6306.
- H2O + NADP + 2,5-Dioxopentanoate => NADPH + 2-Oxoglutarate + 2 H+ in the cytosol_0. 2,5-dioxopentanoate:NADP+ 5-oxidoreductase (EC 1.2.1.26, 1.2.1.3), encoded by Pseudomonas_putida_OUS82.RAST.CDS.2640 or Pseudomonas_putida_OUS82.RAST.CDS.5230 or Pseudomonas_putida_OUS82.RAST.CDS.1324.
- D-Altronate => H2O + 2-keto-3-deoxygluconate in the cytosol_0. D altronate hydro lyase 2 dehydro 3 deoxy D gluconate forming (EC 4.2.1.7), encoded by Pseudomonas_putida_OUS82.RAST.CDS.5497 or Pseudomonas_putida_OUS82.RAST.CDS.4781.

Subsystem: Pentose and glucuronate interconversions